SRR9274653.asm1 (Gibbons-Lab/2021_microbiome_course_data): Galactose metabolism
Organism: an organism or community that the file does not name
3 reactions and 2 genes.
The model file names no subsystems; reactions are grouped by the subsystem or pathway that their identifiers have in BiGG, VMH, KEGG or MetaCyc, so a group may be only a fragment of its pathway.

1. Galactose-6-phosphate isomerase (GAL6PI)
   D-Galactose 6-phosphate ⇌ D-Tagatose 6-phosphate  (cytosol)

2. Galactose 1 phosphate uridylyltransferase (GALT), EC 2.7.7.10, 2.7.7.64
   Alpha-D-Galactose 1-phosphate + H+ + UTP ⇌ Diphosphate + UDPgalactose  (cytosol)
   Genes: k141_2_36

3. Raffinose galactohydrolase (RAFGH), EC 3.2.1.22
   H2O + Raffinose → D-Galactose + Sucrose  (cytosol)
   Genes: k141_27_8